Microbial metabolism in diverse environments - Bartonella kosoy
KEGG pathway bky01120
Organism: Bartonella kosoy (Prokaryotes > Bacteria > Alphaproteobacteria > Bartonella)
Derived from the reference map by orthology, which does not show that the pathway is active here.
Class: Pathway map

Pentose phosphate pathway, non-oxidative phase, fructose-6P => ribose-5P (module M00007, complete in this genome):
(1) D-Fructose 6-phosphate + D-Glyceraldehyde 3-phosphate <=> D-Erythrose 4-phosphate + D-Xylulose 5-phosphate (R01067, EC 2.2.1.1). Catalysed by transketolase: tkt (D1093_00445).
(2) D-Erythrose 4-phosphate + D-Fructose 6-phosphate <=> Sedoheptulose 7-phosphate + D-Glyceraldehyde 3-phosphate. Sedoheptulose 7-phosphate + D-Glyceraldehyde 3-phosphate <=> D-Erythrose 4-phosphate + D-Fructose 6-phosphate (R08575, EC 2.2.1.2). Catalysed by transaldolase: fsa (D1093_00610).
(3) Sedoheptulose 7-phosphate + D-Glyceraldehyde 3-phosphate <=> D-Ribose 5-phosphate + D-Xylulose 5-phosphate (R01641, EC 2.2.1.1). Catalysed by transketolase: tkt.
(4) D-Xylulose 5-phosphate <=> D-Ribulose 5-phosphate. D-Ribulose 5-phosphate <=> D-Xylulose 5-phosphate (R01529, EC 5.1.3.1). Catalysed by ribulose-phosphate 3-epimerase: D1093_04120.
(5) D-Ribulose 5-phosphate <=> D-Ribose 5-phosphate. D-Ribose 5-phosphate <=> D-Ribulose 5-phosphate (R01056, EC 5.3.1.6). Catalysed by ribose 5-phosphate isomerase A: rpiA (D1093_06135).

Entner-Doudoroff pathway, glucose-6P => glyceraldehyde-3P + pyruvate (module M00008, complete in this genome):
(1) beta-D-Glucose 6-phosphate <=> D-Glucono-1,5-lactone 6-phosphate. beta-D-Glucose 6-phosphate + NADP+ <=> D-Glucono-1,5-lactone 6-phosphate + NADPH + H+ (R02736, EC 1.1.1.363, 1.1.1.49). Catalysed by glucose-6-phosphate 1-dehydrogenase: zwf (D1093_04635).
(2) D-Glucono-1,5-lactone 6-phosphate <=> 6-Phospho-D-gluconate. D-Glucono-1,5-lactone 6-phosphate + H2O <=> 6-Phospho-D-gluconate (R02035, EC 3.1.1.31). Catalysed by 6-phosphogluconolactonase: pgl (D1093_04640).
(3) 6-Phospho-D-gluconate <=> 2-Dehydro-3-deoxy-6-phospho-D-gluconate. 6-Phospho-D-gluconate <=> 2-Dehydro-3-deoxy-6-phospho-D-gluconate + H2O (R02036, EC 4.2.1.12). Catalysed by phosphogluconate dehydratase: D1093_04645.
(4) 2-Dehydro-3-deoxy-6-phospho-D-gluconate <=> D-Glyceraldehyde 3-phosphate + Pyruvate (R05605, EC 4.1.2.14). Catalysed by 2-dehydro-3-deoxyphosphogluconate aldolase / (4S)-4-hydroxy-2-oxoglutarate aldolase: eda (D1093_08485).

CAM (Crassulacean acid metabolism), light (module M00169, complete in this genome):
(1) (S)-Malate <=> Pyruvate + CO2. (S)-Malate + NADP+ <=> Pyruvate + CO2 + NADPH + H+ (R00216, EC 1.1.1.40). Catalysed by malate dehydrogenase (oxaloacetate-decarboxylating)(NADP+): D1093_01820, D1093_07090.
(2) Pyruvate <=> Phosphoenolpyruvate. ATP + Pyruvate + Orthophosphate <=> AMP + Phosphoenolpyruvate + Diphosphate (R00206, EC 2.7.9.1). Catalysed by pyruvate, orthophosphate dikinase: D1093_04985.

Reductive pentose phosphate cycle (Calvin cycle) (module M00165, partly present):
(1) CO2 + D-Ribulose 1,5-bisphosphate <=> 3-Phospho-D-glycerate. Reaction R00024. No gene is listed for this step.
(2) 3-Phospho-D-glycerate <=> 3-Phospho-D-glyceroyl phosphate. ATP + 3-Phospho-D-glycerate <=> ADP + 3-Phospho-D-glyceroyl phosphate (R01512, EC 2.7.2.3). Catalysed by phosphoglycerate kinase: D1093_00435.
(3) 3-Phospho-D-glyceroyl phosphate <=> D-Glyceraldehyde 3-phosphate. D-Glyceraldehyde 3-phosphate + Orthophosphate + NAD+ <=> 3-Phospho-D-glyceroyl phosphate + NADH + H+ (R01061, EC 1.2.1.12). Catalysed by glyceraldehyde 3-phosphate dehydrogenase (phosphorylating): gap (D1093_00440).
(4) D-Glyceraldehyde 3-phosphate <=> Glycerone phosphate (R01015, EC 5.3.1.1). Catalysed by triosephosphate isomerase (TIM): D1093_05755.
(5) D-Glyceraldehyde 3-phosphate + Glycerone phosphate <=> D-Fructose 1,6-bisphosphate. D-Fructose 1,6-bisphosphate <=> Glycerone phosphate + D-Glyceraldehyde 3-phosphate (R01068, EC 4.1.2.13). Catalysed by fructose-bisphosphate aldolase, class I: D1093_00430.
(6) D-Fructose 1,6-bisphosphate <=> D-Fructose 6-phosphate. D-Fructose 1,6-bisphosphate + H2O <=> D-Fructose 6-phosphate + Orthophosphate (R00762, EC 3.1.3.11). Catalysed by fructose-1,6-bisphosphatase II / sedoheptulose-1,7-bisphosphatase: glpX (D1093_03975).
(7) D-Fructose 6-phosphate + D-Glyceraldehyde 3-phosphate <=> D-Erythrose 4-phosphate + D-Xylulose 5-phosphate. Reaction R01067 (tkt), as in step 1 of module M00007.
(8) D-Erythrose 4-phosphate + Glycerone phosphate <=> Sedoheptulose 1,7-bisphosphate. Sedoheptulose 1,7-bisphosphate <=> Glycerone phosphate + D-Erythrose 4-phosphate (R01829, EC 4.1.2.13). Catalysed by fructose-bisphosphate aldolase, class I: D1093_00430.
(9) From the product of step 7: D-Erythrose 4-phosphate + D-Fructose 6-phosphate <=> Sedoheptulose 7-phosphate + D-Glyceraldehyde 3-phosphate. Reaction R08575 (fsa), as in step 2 of module M00007.
(10) From the product of step 8: Sedoheptulose 1,7-bisphosphate <=> Sedoheptulose 7-phosphate. Sedoheptulose 1,7-bisphosphate + H2O <=> Sedoheptulose 7-phosphate + Orthophosphate (R01845, EC 3.1.3.11, 3.1.3.37). Catalysed by fructose-1,6-bisphosphatase II / sedoheptulose-1,7-bisphosphatase: glpX.
(11) Sedoheptulose 7-phosphate + D-Glyceraldehyde 3-phosphate <=> D-Ribose 5-phosphate + D-Xylulose 5-phosphate. Reaction R01641 (tkt), as in step 3 of module M00007.
(12) D-Ribose 5-phosphate <=> D-Ribulose 5-phosphate. Reaction R01056 (rpiA), as in step 5 of module M00007.
(13) From the product of step 11: D-Xylulose 5-phosphate <=> D-Ribulose 5-phosphate. Reaction R01529 (D1093_04120), as in step 4 of module M00007.
(14) D-Ribulose 5-phosphate <=> D-Ribulose 1,5-bisphosphate. Reaction R01523. No gene is listed for this step.

Pentose phosphate pathway (Pentose phosphate cycle) (module M00004, partly present):
(1) beta-D-Glucose 6-phosphate <=> D-Glucono-1,5-lactone 6-phosphate. Reaction R02736 (zwf), as in step 1 of module M00008. Alternatively: beta-D-Glucose 6-phosphate + NAD+ <=> D-Glucono-1,5-lactone 6-phosphate + NADH + H+ (R10907, EC 1.1.1.363). Catalysed by glucose-6-phosphate 1-dehydrogenase: zwf.
(2) D-Glucono-1,5-lactone 6-phosphate <=> 6-Phospho-D-gluconate. Reaction R02035 (pgl), as in step 2 of module M00008.
(3) 6-Phospho-D-gluconate <=> D-Ribulose 5-phosphate. Reaction R01528 or R10221. No gene is listed for this step.
(4) D-Ribulose 5-phosphate <=> D-Xylulose 5-phosphate. Reaction R01529 (D1093_04120), as in step 4 of module M00007.
(5) From the product of step 3: D-Ribulose 5-phosphate <=> D-Ribose 5-phosphate. Reaction R01056 (rpiA), as in step 5 of module M00007.
(6) D-Ribose 5-phosphate + D-Xylulose 5-phosphate <=> Sedoheptulose 7-phosphate + D-Glyceraldehyde 3-phosphate. Reaction R01641 (tkt), as in step 3 of module M00007.
(7) Sedoheptulose 7-phosphate + D-Glyceraldehyde 3-phosphate <=> D-Erythrose 4-phosphate + D-Fructose 6-phosphate. Reaction R08575 (fsa), as in step 2 of module M00007.
(8) D-Erythrose 4-phosphate + D-Xylulose 5-phosphate <=> D-Fructose 6-phosphate + D-Glyceraldehyde 3-phosphate. Reaction R01067 (tkt), as in step 1 of module M00007.
(9) D-Fructose 6-phosphate <=> alpha-D-Glucose 6-phosphate. alpha-D-Glucose 6-phosphate <=> D-Fructose 6-phosphate (R13199, EC 5.3.1.9). Catalysed by glucose-6-phosphate isomerase: D1093_02000.
(10) alpha-D-Glucose 6-phosphate <=> beta-D-Glucose 6-phosphate (R02739, EC 5.3.1.9). Catalysed by glucose-6-phosphate isomerase: D1093_02000.

Reductive citrate cycle (Arnon-Buchanan cycle) (module M00173, partly present):
(1) Acetyl-CoA <=> Pyruvate. Reaction R01196 or R10866. No gene is listed for this step.
(2) Pyruvate <=> Phosphoenolpyruvate. Reaction R00206 (D1093_04985), as in step 2 of module M00169.
(3) Phosphoenolpyruvate <=> Oxaloacetate. Reaction R00345. No gene is listed for this step.
(4) Oxaloacetate <=> (S)-Malate. (S)-Malate + NAD+ <=> Oxaloacetate + NADH + H+ (R00342, EC 1.1.1.37). Catalysed by malate dehydrogenase: mdh (D1093_01280).
(5) (S)-Malate <=> Fumarate. (S)-Malate <=> Fumarate + H2O (R01082, EC 4.2.1.2). Catalysed by fumarate hydratase, class II: fumC (D1093_00040).
(6) Fumarate <=> Succinate. Quinone + Succinate <=> Hydroquinone + Fumarate (R02164, EC 1.3.5.1). Catalysed by succinate dehydrogenase flavoprotein subunit: D1093_00890; succinate dehydrogenase iron-sulfur subunit: D1093_00885; succinate dehydrogenase cytochrome b subunit: sdhC (D1093_00900); succinate dehydrogenase membrane anchor subunit: sdhD (D1093_00895).
(7) Succinate <=> Succinyl-CoA. ATP + Succinate + CoA <=> ADP + Orthophosphate + Succinyl-CoA (R00405, EC 6.2.1.5). Catalysed by succinyl-CoA synthetase alpha subunit: sucD (D1093_01270); succinyl-CoA synthetase beta subunit: sucC (D1093_01275).
(8) Succinyl-CoA <=> 2-Oxoglutarate. Reaction R01197. No gene is listed for this step.
(9) 2-Oxoglutarate <=> Isocitrate. Isocitrate + NADP+ <=> 2-Oxoglutarate + CO2 + NADPH + H+ (R00267, EC 1.1.1.42). Catalysed by isocitrate dehydrogenase: D1093_03960.
(10) Isocitrate <=> cis-Aconitate. Isocitrate <=> cis-Aconitate + H2O (R01900, EC 4.2.1.3). Catalysed by aconitate hydratase: acnA (D1093_01895).
(11) cis-Aconitate <=> Citrate. Citrate <=> cis-Aconitate + H2O (R01325, EC 4.2.1.3). Catalysed by aconitate hydratase: acnA.
(12) Citrate <=> (3S)-Citryl-CoA. Reaction R01322. No gene is listed for this step.
(13) (3S)-Citryl-CoA <=> Oxaloacetate + Acetyl-CoA. Reaction R00354. No gene is listed for this step.

Further reactions:
* Acetyl-CoA <=> Malonyl-CoA. ATP + Acetyl-CoA + HCO3- <=> ADP + Orthophosphate + Malonyl-CoA (R00742, EC 6.4.1.2). Catalysed by acetyl-CoA carboxylase, biotin carboxylase subunit: accC (D1093_06930); acetyl-CoA carboxylase carboxyl transferase subunit alpha: D1093_01180; acetyl-CoA carboxylase carboxyl transferase subunit beta: D1093_01515; acetyl-CoA carboxylase biotin carboxyl carrier protein: D1093_06925.
* Oxaloacetate + Acetyl-CoA <=> Citrate. Citrate + CoA <=> Acetyl-CoA + H2O + Oxaloacetate (R00351, EC 2.3.3.1). Catalysed by citrate synthase: gltA (D1093_06120).
* Isocitrate <=> Oxalosuccinate. Isocitrate + NADP+ <=> Oxalosuccinate + NADPH + H+ (R01899, EC 1.1.1.42). Catalysed by isocitrate dehydrogenase: D1093_03960.
* Oxalosuccinate <=> 2-Oxoglutarate. Oxalosuccinate <=> 2-Oxoglutarate + CO2 (R00268, EC 1.1.1.42). Catalysed by isocitrate dehydrogenase: D1093_03960.
* Glycine <=> L-Serine. 5,10-Methylenetetrahydrofolate + Glycine + H2O <=> Tetrahydrofolate + L-Serine (R00945, EC 2.1.2.1). Catalysed by glycine hydroxymethyltransferase: D1093_07055.
* 2-Phospho-D-glycerate <=> Phosphoenolpyruvate. 2-Phospho-D-glycerate <=> Phosphoenolpyruvate + H2O (R00658, EC 4.2.1.11). Catalysed by enolase 1/2/3: D1093_05775.
* Acetate <=> Acetyl-CoA. ATP + Acetate + CoA <=> AMP + Diphosphate + Acetyl-CoA (R00235, EC 6.2.1.1). Catalysed by acetyl-CoA synthetase: acs (D1093_00655).
* Formate + Tetrahydrofolate <=> 10-Formyltetrahydrofolate. Tetrahydrofolate + Formate + ATP <=> ADP + Orthophosphate + 10-Formyltetrahydrofolate (R00943, EC 6.3.4.3). Catalysed by formate--tetrahydrofolate ligase: D1093_01980.
* 10-Formyltetrahydrofolate <=> 5,10-Methenyltetrahydrofolate. 5,10-Methenyltetrahydrofolate + H2O <=> 10-Formyltetrahydrofolate + H+ (R01655, EC 3.5.4.9). Catalysed by methylenetetrahydrofolate dehydrogenase (NADP+) / methenyltetrahydrofolate cyclohydrolase: folD (D1093_04650).
* 5,10-Methenyltetrahydrofolate <=> 5,10-Methylenetetrahydrofolate. 5,10-Methylenetetrahydrofolate + NADP+ <=> 5,10-Methenyltetrahydrofolate + NADPH (R01220, EC 1.5.1.5). Catalysed by methylenetetrahydrofolate dehydrogenase (NADP+) / methenyltetrahydrofolate cyclohydrolase: folD.
* (2R)-3-Sulfolactate <=> 3-Sulfopyruvate. (2R)-3-Sulfolactate + NAD+ <=> 3-Sulfopyruvate + NADH + H+ (R07136, EC 1.1.1.37). Catalysed by malate dehydrogenase: mdh.
* L-Aspartate <=> 4-Phospho-L-aspartate. ATP + L-Aspartate <=> ADP + 4-Phospho-L-aspartate (R00480, EC 2.7.2.4). Catalysed by aspartate kinase: D1093_04700.
* 4-Phospho-L-aspartate <=> L-Aspartate 4-semialdehyde. L-Aspartate 4-semialdehyde + Orthophosphate + NADP+ <=> 4-Phospho-L-aspartate + NADPH + H+ (R02291, EC 1.2.1.11). Catalysed by aspartate-semialdehyde dehydrogenase: D1093_08545.
* (Z)-But-2-ene-1,2,3-tricarboxylate <=> (2S,3R)-3-Hydroxybutane-1,2,3-tricarboxylate. (2S,3R)-3-Hydroxybutane-1,2,3-tricarboxylate <=> (Z)-But-2-ene-1,2,3-tricarboxylate + H2O (R04425, EC 4.2.1.99). Catalysed by aconitate hydratase A / 2-methylisocitrate dehydratase: acnA.
* Acetaldehyde <=> Acetate. Acetaldehyde + NAD+ + H2O <=> Acetate + NADH + H+ (R00710, EC 1.2.1.3). Catalysed by aldehyde dehydrogenase (NAD+): D1093_04510.
* Pyruvate <=> Phosphoenolpyruvate. ATP + Pyruvate <=> ADP + Phosphoenolpyruvate (R00200, EC 2.7.1.40). Catalysed by pyruvate kinase: pyk (D1093_00475).
* Pyruvate <=> Acetyl-CoA. Pyruvate + CoA + NAD+ <=> Acetyl-CoA + CO2 + NADH + H+ (R00209, EC 1.2.1.104). Catalysed by pyruvate dehydrogenase E1 component subunit alpha: pdhA (D1093_05800); pyruvate dehydrogenase E1 component subunit beta: D1093_05805; dihydrolipoyl dehydrogenase: D1093_01255, lpdA (D1093_05815); pyruvate dehydrogenase E2 component (dihydrolipoyllysine-residue acetyltransferase): D1093_05810.
* L-Glutamate <=> 2-Oxoglutarate. L-Glutamate + NAD+ + H2O <=> 2-Oxoglutarate + Ammonia + NADH + H+ (R00243, EC 1.4.1.2). Catalysed by glutamate dehydrogenase: D1093_01025.
* 2-Oxoglutarate <=> Succinyl-CoA. 2-Oxoglutarate + CoA + NAD+ <=> Succinyl-CoA + CO2 + NADH + H+ (R08549, EC 1.2.1.105). Catalysed by 2-oxoglutarate dehydrogenase E1 component: D1093_01265; dihydrolipoyl dehydrogenase: D1093_01255, lpdA; 2-oxoglutarate dehydrogenase E2 component (dihydrolipoamide succinyltransferase): odhB (D1093_01260).
* L-Glutamate <=> L-Glutamyl-tRNA(Glu). tRNA(Glu) + L-Glutamate + ATP <=> L-Glutamyl-tRNA(Glu) + Diphosphate + AMP (R05578, EC 6.1.1.17). Catalysed by glutamyl-tRNA synthetase: D1093_06125, D1093_06160.
* D-Ribose 5-phosphate <=> 5-Phospho-alpha-D-ribose 1-diphosphate. ATP + D-Ribose 5-phosphate <=> AMP + 5-Phospho-alpha-D-ribose 1-diphosphate (R01049, EC 2.7.6.1). Catalysed by ribose-phosphate pyrophosphokinase: D1093_05225.
* L-Serine <=> 5,10-Methylenetetrahydromethanopterin. L-Serine + 5,6,7,8-Tetrahydromethanopterin <=> 5,10-Methylenetetrahydromethanopterin + Glycine + H2O (R09099, EC 2.1.2.1). Catalysed by glycine hydroxymethyltransferase: D1093_07055.
* 2-Phospho-D-glycerate <=> 3-Phospho-D-glycerate (R01518, EC 5.4.2.11). Catalysed by 2,3-bisphosphoglycerate-dependent phosphoglycerate mutase: D1093_08295.
* alpha-D-Glucose 6-phosphate <=> beta-D-Fructose 6-phosphate (R02740, EC 5.3.1.9). Catalysed by glucose-6-phosphate isomerase: D1093_02000.
* L-Aspartate 4-semialdehyde <=> (2S,4S)-4-Hydroxy-2,3,4,5-tetrahydrodipicolinate. L-Aspartate 4-semialdehyde + Pyruvate <=> (2S,4S)-4-Hydroxy-2,3,4,5-tetrahydrodipicolinate + H2O (R10147, EC 4.3.3.7). Catalysed by 4-hydroxy-tetrahydrodipicolinate synthase: D1093_05415.
* Ammonia <=> L-Glutamine. ATP + L-Glutamate + Ammonia <=> ADP + Orthophosphate + L-Glutamine (R00253, EC 6.3.1.2). Catalysed by glutamine synthetase: glnA (D1093_03905), D1093_04625.
* D-Glucose 1-phosphate <=> UDP-glucose. UTP + D-Glucose 1-phosphate <=> Diphosphate + UDP-glucose (R00289, EC 2.7.7.9). Catalysed by UTP--glucose-1-phosphate uridylyltransferase: D1093_02215.
* Ethanol <=> Acetaldehyde. Ethanol + NAD+ <=> Acetaldehyde + NADH + H+ (R00754, EC 1.1.1.1). Catalysed by alcohol dehydrogenase: D1093_07110.
* D-Fructose 1-phosphate <=> Glycerone phosphate. D-Fructose 1-phosphate <=> Glycerone phosphate + D-Glyceraldehyde (R02568, EC 4.1.2.13). Catalysed by fructose-bisphosphate aldolase, class I: D1093_00430.
* D-Glucose 1-phosphate <=> alpha-D-Glucose 6-phosphate (R00959, EC 5.4.2.2). Catalysed by phosphoglucomutase: D1093_08995.
* Pyridoxamine <=> Pyridoxal. Pyridoxamine + H2O + Oxygen <=> Pyridoxal + Ammonia + Hydrogen peroxide (R01710, EC 1.4.3.5). Catalysed by pyridoxamine 5'-phosphate oxidase: pdxH (D1093_04830).
* Pyridoxine <=> Pyridoxal. Pyridoxine + Oxygen <=> Pyridoxal + Hydrogen peroxide (R01711, EC 1.4.3.5). Catalysed by pyridoxamine 5'-phosphate oxidase: pdxH.
* L-Homoserine <=> O-Phospho-L-homoserine. ATP + L-Homoserine <=> ADP + O-Phospho-L-homoserine (R01771, EC 2.7.1.39). Catalysed by homoserine kinase type II: D1093_04900.
* O-Phospho-L-homoserine <=> L-Threonine. O-Phospho-L-homoserine + H2O <=> L-Threonine + Orthophosphate (R01466, EC 4.2.3.1). Catalysed by threonine synthase: D1093_04930.
* L-Homoserine <=> L-Aspartate 4-semialdehyde. L-Homoserine + NAD+ <=> L-Aspartate 4-semialdehyde + NADH + H+ (R01773, EC 1.1.1.3). Catalysed by homoserine dehydrogenase: D1093_03970.
* L-Homoserine <=> L-Aspartate 4-semialdehyde. L-Homoserine + NADP+ <=> L-Aspartate 4-semialdehyde + NADPH + H+ (R01775, EC 1.1.1.3). Catalysed by homoserine dehydrogenase: D1093_03970.
* N-Succinyl-LL-2,6-diaminoheptanedioate <=> LL-2,6-Diaminoheptanedioate. N-Succinyl-LL-2,6-diaminoheptanedioate + H2O <=> Succinate + LL-2,6-Diaminoheptanedioate (R02734, EC 3.5.1.18). Catalysed by succinyl-diaminopimelate desuccinylase: dapE (D1093_01585).
* LL-2,6-Diaminoheptanedioate <=> meso-2,6-Diaminoheptanedioate (R02735, EC 5.1.1.7). Catalysed by diaminopimelate epimerase: D1093_01295.
* meso-2,6-Diaminoheptanedioate <=> L-Lysine. meso-2,6-Diaminoheptanedioate <=> L-Lysine + CO2 (R00451, EC 4.1.1.20). Catalysed by diaminopimelate decarboxylase: lysA (D1093_01080).
* O-Phospho-L-serine <=> 3-Phosphonooxypyruvate. O-Phospho-L-serine + 2-Oxoglutarate <=> 3-Phosphonooxypyruvate + L-Glutamate (R04173, EC 2.6.1.52). Catalysed by phosphoserine aminotransferase: D1093_04485.
* 2,3,4,5-Tetrahydrodipicolinate <=> (2S,4S)-4-Hydroxy-2,3,4,5-tetrahydrodipicolinate. 2,3,4,5-Tetrahydrodipicolinate + NAD+ + H2O <=> (2S,4S)-4-Hydroxy-2,3,4,5-tetrahydrodipicolinate + NADH + H+ (R04198, EC 1.17.1.8). Catalysed by 4-hydroxy-tetrahydrodipicolinate reductase: D1093_08290.
* 2,3,4,5-Tetrahydrodipicolinate <=> (2S,4S)-4-Hydroxy-2,3,4,5-tetrahydrodipicolinate. 2,3,4,5-Tetrahydrodipicolinate + NADP+ + H2O <=> (2S,4S)-4-Hydroxy-2,3,4,5-tetrahydrodipicolinate + NADPH + H+ (R04199, EC 1.17.1.8). Catalysed by 4-hydroxy-tetrahydrodipicolinate reductase: D1093_08290.
* 2,3,4,5-Tetrahydrodipicolinate <=> N-Succinyl-2-L-amino-6-oxoheptanedioate. Succinyl-CoA + 2,3,4,5-Tetrahydrodipicolinate + H2O <=> CoA + N-Succinyl-2-L-amino-6-oxoheptanedioate (R04365, EC 2.3.1.117). Catalysed by 2,3,4,5-tetrahydropyridine-2,6-dicarboxylate N-succinyltransferase: dapD (D1093_01675).
* N-Succinyl-LL-2,6-diaminoheptanedioate <=> N-Succinyl-2-L-amino-6-oxoheptanedioate. N-Succinyl-LL-2,6-diaminoheptanedioate + 2-Oxoglutarate <=> N-Succinyl-2-L-amino-6-oxoheptanedioate + L-Glutamate (R04475, EC 2.6.1.17). Catalysed by acetylornithine/N-succinyldiaminopimelate aminotransferase: D1093_01850.
* Chloroacetaldehyde <=> Chloroacetic acid. Chloroacetaldehyde + NAD+ + H2O <=> Chloroacetic acid + NADH + H+ (R05286, EC 1.2.1.3). Catalysed by aldehyde dehydrogenase (NAD+): D1093_04510.
* trans-3-Chloro-2-propene-1-ol <=> trans-3-Chloroallyl aldehyde. trans-3-Chloro-2-propene-1-ol + NAD+ <=> trans-3-Chloroallyl aldehyde + NADH + H+ (R05233, EC 1.1.1.1). Catalysed by alcohol dehydrogenase: D1093_07110.
* trans-3-Chloroallyl aldehyde <=> trans-3-Chloroacrylic acid. trans-3-Chloroallyl aldehyde + H2O <=> trans-3-Chloroacrylic acid + 2 H+ (R05237, EC 1.2.1.3). Catalysed by aldehyde dehydrogenase (NAD+): D1093_04510.
* cis-3-Chloro-2-propene-1-ol <=> cis-3-Chloroallyl aldehyde. cis-3-Chloro-2-propene-1-ol + NAD+ <=> cis-3-Chloroallyl aldehyde + NADH + H+ (R05234, EC 1.1.1.1). Catalysed by alcohol dehydrogenase: D1093_07110.
* cis-3-Chloroallyl aldehyde <=> cis-3-Chloroacrylic acid. cis-3-Chloroallyl aldehyde + H2O <=> cis-3-Chloroacrylic acid + 2 H+ (R05238, EC 1.2.1.3). Catalysed by aldehyde dehydrogenase (NAD+): D1093_04510.
* 1-Hydroxymethylnaphthalene <=> 1-Naphthaldehyde. 1-Hydroxymethylnaphthalene + NAD+ <=> 1-Naphthaldehyde + NADH + H+ (R06917, EC 1.1.1.1). Catalysed by alcohol dehydrogenase: D1093_07110.
* (2-Naphthyl)methanol <=> 2-Naphthaldehyde. (2-Naphthyl)methanol + NAD+ <=> 2-Naphthaldehyde + NADH + H+ (R06927, EC 1.1.1.1). Catalysed by alcohol dehydrogenase: D1093_07110.
* 4-Nitrobenzoate <=> 4-Hydroxylaminobenzoate. 4-Nitrobenzoate + 2 NADPH + 2 H+ <=> 4-Hydroxylaminobenzoate + 2 NADP+ + H2O (R13557, EC 1.7.1.-). Catalysed by 4-nitrobenzoate reductase: D1093_05990.

Modules complete in this genome:
* Pentose phosphate pathway, non-oxidative phase, fructose-6P => ribose-5P (M00007)
* Entner-Doudoroff pathway, glucose-6P => glyceraldehyde-3P + pyruvate (M00008)
* CAM (Crassulacean acid metabolism), light (M00169)

Related pathways:
* Glycolysis / Gluconeogenesis; Citrate cycle (TCA cycle); Pentose phosphate pathway; Fructose and mannose metabolism; Purine metabolism; Glycine, serine and threonine metabolism; Lysine biosynthesis; Lysine degradation; Tyrosine metabolism; Inositol phosphate metabolism; Pyruvate metabolism; Chloroalkane and chloroalkene degradation; Naphthalene degradation; Glyoxylate and dicarboxylate metabolism; Methane metabolism; Vitamin B6 metabolism; Nicotinate and nicotinamide metabolism; Nitrogen metabolism
